One subsystem of EMBL GEMs Helicobacter fennelliae MRY12 0050, a genome-scale metabolic model of Helicobacter fennelliae MRY12 0050: 3 reactions and 1 gene.
The model file names no subsystems; reactions are grouped by the subsystem or pathway that their identifiers have in BiGG, VMH, KEGG or MetaCyc, so a group may be only a fragment of its pathway.

1. Adenylate kinase (d form)
   DAMP + DATP <=> 2 DADP  (cytosol)

2. Adenylate kinase
   CMP + CTP <=> 2 CDP  (cytosol)

3. Sulfate adenylyltransferase, EC 2.7.7.4
   ATP + H+ + Sulfate => Adenosine 5'-phosphosulfate + Diphosphate  (cytosol)
   Genes: WP_023949142.1

Subsystem: Nucleotides